A KEGG organism pathway
Organism: Clostridium botulinum A3 Loch Maree (Prokaryotes > Bacteria > Clostridia > Clostridium)
The steps and any description are KEGG's general ones. This genome's genes are matched to them by orthology.

Reactions
Cys-Gly => Glycine + L-Cysteine. Cys-Gly + H2O <=> L-Cysteine + Glycine (R00899, EC 3.4.13.-). Catalysed by dipeptidase D: pepD (CLK_0829), pepD (CLK_1672), pepD (CLK_2264).
R-S-Cysteinylglycine => S-Substituted L-cysteine + Glycine. R-S-Cysteinylglycine + H2O <=> S-Substituted L-cysteine + Glycine (R04951, EC 3.4.13.-). Catalysed by dipeptidase D: pepD.

The pathway described above: Glutathione metabolism - Clostridium botulinum A3 Loch Maree
KEGG pathway cbl00480
Class: Metabolism > Metabolism of other amino acids
